Path2Models BMID000000140229: Phenylalanine, tyrosine and tryptophan biosynthesis
Organism: Corynebacterium diphtheriae (strain VA01)
29 reactions and 44 genes.
The model assigns no subsystems; reactions are grouped by the KEGG pathway of their KEGG reaction, so a group may be only a fragment of its pathway. Arrows are two-way because the pipeline did not curate directions.

- H2O + D-glyceraldehyde 3-phosphate + L-tryptophan zwitterion <-> L-serine + (1S,2R)-1-C-(indol-3-yl)glycerol 3-phosphate(2-) in the intracellular. L-serine hydro-lyase [adding 1-C-(indol-3-yl)glycerol 3-phosphate; L-tryptophan and glyceraldehyde-3-phosphate-forming] (EC 4.2.1.20), encoded by CDVA01_2166 or CDVA01_2175 or CDVA01_2176 or MetaCyc_GHYD_2229_MONOMER or MetaCyc_GHYD_2238_MONOMER.
- indole + D-glyceraldehyde 3-phosphate <-> (1S,2R)-1-C-(indol-3-yl)glycerol 3-phosphate(2-) in the intracellular. (1S,2R)-1-C-(indol-3-yl)glycerol 3-phosphate D-glyceraldehyde-3-phosphate-lyase (EC 4.1.2.8, 4.2.1.20), encoded by CDVA01_2176 or MetaCyc_GHYD_2229_MONOMER or MetaCyc_GHYD_2238_MONOMER or MetaCyc_GHYD_2239_MONOMER.
- H(+) + 1-(2-carboxylatophenylamino)-1-deoxy-D-ribulose 5-phosphate(3-) <-> CO(2) + H2O + (1S,2R)-1-C-(indol-3-yl)glycerol 3-phosphate(2-) in the intracellular. 1-(2-Carboxyphenylamino)-1-deoxy-D-ribulose-5-phosphate carboxy-lyase(cyclizing) (EC 4.1.1.48), encoded by CDVA01_1430 or CDVA01_2171 or MetaCyc_GHYD_1468_MONOMER or MetaCyc_GHYD_2234_MONOMER.
- H(+) + prephenate <-> CO(2) + H2O + keto-phenylpyruvate in the intracellular. prephenate hydro-lyase (decarboxylating; phenylpyruvate-forming) (EC 1.3.1.12, 4.2.1.51, 4.2.1.91), encoded by CDVA01_2052 or MetaCyc_GHYD_2112_MONOMER.
- H(+) + L-arogenate(1-) <-> CO(2) + H2O + L-phenylalanine in the intracellular. L-arogenate hydro-lyase (decarboxylating; L-phenylalanine-forming) (EC 4.2.1.51, 4.2.1.91), encoded by CDVA01_2052.
- prephenate + NAD(+) <-> NADH(2-) + CO(2) + 3-(4-hydroxyphenyl)pyruvate in the intracellular. Prephenate:NAD+ oxidoreductase(decarboxylating) (EC 1.3.1.12, 1.3.1.43, 1.3.1.52), encoded by CDVA01_0148 or MetaCyc_GHYD_158_MONOMER.
- 2-oxoglutarate + L-tyrosine zwitterion <-> 3-(4-hydroxyphenyl)pyruvate + L-glutamate in the intracellular. L-tyrosine:2-oxoglutarate aminotransferase (EC 2.6.1.1, 2.6.1.5, 2.6.1.57, 2.6.1.9), encoded by CDVA01_0133 or CDVA01_1440 or CDVA01_1541.
- CO(2) + 3-(4-hydroxyphenyl)pyruvate + NADPH <-> NADP(+) + prephenate in the intracellular. Prephenate:NADP+ oxidoreductase(decarboxylating) (EC 1.3.1.13, 1.3.1.43), encoded by CDVA01_0148 or MetaCyc_GHYD_158_MONOMER.
- H(+) + NADPH + 3-Dehydroshikimate <-> NADP(+) + shikimate in the intracellular. Shikimate:NADP+ 3-oxidoreductase (EC 1.1.1.25, 1.1.1.282), encoded by CDVA01_0877 or CDVA01_1213 or MetaCyc_GHYD_902_MONOMER or MetaCyc_GHYD_1248_MONOMER.
- H(+) + 3-phosphoshikimate + ADP <-> ATP + shikimate in the intracellular. ATP:shikimate 3-phosphotransferase (EC 2.7.1.71), encoded by CDVA01_1211 or MetaCyc_GHYD_1246_MONOMER.
- 3-Dehydroshikimate + pyrroloquinoline quinol(3-) <-> pyrroloquinoline quinone + shikimate in the intracellular. Shikimate:pyrroloquinoline-quinone 3-oxidoreductase (EC 1.1.5.8, 1.1.99.25), encoded by CDVA01_0877 or CDVA01_1213.
- H(+) + NADH(2-) + 3-Dehydroshikimate <-> shikimate + NAD(+) in the intracellular. shikimate:NAD+ 3-oxidoreductase (EC 1.1.1.-, 1.1.1.25, 1.1.1.282), encoded by CDVA01_0877 or CDVA01_1213.
- H2O + NAD(+) + L-phenylalanine <-> H(+) + NADH(2-) + NH4(+) + keto-phenylpyruvate in the intracellular. L-phenylalanine:NAD+ oxidoreductase (deaminating) (EC 1.4.1.20, 1.4.1.9), encoded by CDVA01_0133 or CDVA01_1440 or CDVA01_1541.
- H(+) + anthranilate + H2O + pyruvate <-> NH4(+) + chorismate(2-) in the intracellular. chorismate pyruvate-lyase (amino-accepting; anthranilate-forming) (EC 4.1.3.27), encoded by CDVA01_2168 or CDVA01_2169.
- chorismate(2-) + phosphate <-> 5-O-(1-carboxylatovinyl)-3-phosphonatoshikimate in the intracellular. 5-O-(1-Carboxyvinyl)-3-phosphoshikimate phosphate-lyase (chorismate-forming) (EC 4.2.3.5), encoded by CDVA01_1212 or MetaCyc_GHYD_1247_MONOMER.
- 3-phosphoshikimate + phosphoenolpyruvate <-> 5-O-(1-carboxylatovinyl)-3-phosphonatoshikimate + phosphate in the intracellular. Phosphoenolpyruvate:3-phosphoshikimate 5-O-(1-carboxyvinyl)-transferase (EC 2.5.1.19), encoded by CDVA01_0592 or MetaCyc_GHYD_610_MONOMER.
- H(+) + anthranilate + pyruvate + L-glutamate <-> chorismate(2-) + L-glutamine zwitterion in the intracellular. Chorismate pyruvate-lyase (amino-accepting) (EC 4.1.3.27), encoded by CDVA01_2168 or CDVA01_2169 or MetaCyc_GHYD_2230_MONOMER or MetaCyc_GHYD_2231_MONOMER.
- chorismate(2-) <-> prephenate in the intracellular. Chorismate pyruvatemutase (EC 5.4.99.5), encoded by CDVA01_0714 or MetaCyc_GHYD_737_MONOMER.
- H2O + dioxygen + L-phenylalanine <-> NH4(+) + keto-phenylpyruvate + hydrogen peroxide in the intracellular. L-Phenylalanine:oxygen oxidoreductase (deaminating) (EC 1.4.3.2), encoded by CDVA01_0133 or CDVA01_1440 or CDVA01_1541.
- H(+) + H2O + dioxygen + L-tyrosine zwitterion <-> H(+) + NH4(+) + 3-(4-hydroxyphenyl)pyruvate + hydrogen peroxide in the intracellular. L-Tyrosine:oxygen oxidoreductase (deaminating) (EC 1.4.3.2), encoded by CDVA01_0133 or CDVA01_1440 or CDVA01_1541.
- pyruvate + L-tyrosine zwitterion <-> 3-(4-hydroxyphenyl)pyruvate + L-alanine zwitterion in the intracellular. L-tyrosine:pyruvate aminotransferase (EC 2.6.1.58), encoded by CDVA01_0133 or CDVA01_1440 or CDVA01_1541.
- pyruvate + L-phenylalanine <-> keto-phenylpyruvate + L-alanine zwitterion in the intracellular. L-phenylalanine:pyruvate aminotransferase (EC 2.6.1.58), encoded by CDVA01_0133 or CDVA01_1440 or CDVA01_1541.
- 2-oxoglutarate + L-phenylalanine <-> keto-phenylpyruvate + L-glutamate in the intracellular. L-Phenylalanine:2-oxoglutarate aminotransferase (EC 2.6.1.1, 2.6.1.24, 2.6.1.42, 2.6.1.5, 2.6.1.57, 2.6.1.58, 2.6.1.60, 2.6.1.7, 2.6.1.9), encoded by CDVA01_0133 or CDVA01_1440 or CDVA01_1541 or MetaCyc_GHYD_170_MONOMER.
- H2O + L-tryptophan zwitterion <-> indole + L-serine in the intracellular. L-serine hydro-lyase (adding indole; L-tryptophan-forming) (EC 4.2.1.122, 4.2.1.20), encoded by CDVA01_2166 or CDVA01_2175 or CDVA01_2176 or MetaCyc_GHYD_2229_MONOMER or MetaCyc_GHYD_2238_MONOMER.
- H2O + D-erythrose 4-phosphate(2-) + phosphoenolpyruvate <-> 7-phospho-2-dehydro-3-deoxy-D-arabino-heptonate + phosphate in the intracellular. Phosphoenolpyruvate:D-erythrose-4-phosphate C-(1-carboxyvinyl)transferase (phosphate hydrolysing, 2-carboxy-2-oxoethyl-forming) (EC 2.5.1.54, 4.1.2.15), encoded by CDVA01_1489 or MetaCyc_GHYD_1527_MONOMER.
- (-)-3-dehydroquinate + phosphate <-> 7-phospho-2-dehydro-3-deoxy-D-arabino-heptonate in the intracellular. 2-Dehydro-3-deoxy-D-arabino-heptonate 7-phosphate phosphate-lyase (cyclyzing) (EC 4.2.3.4, 4.6.1.3), encoded by CDVA01_1210 or MetaCyc_GHYD_1245_MONOMER.
- anthranilate + 5-phosphoribosyl diphosphate <-> diphosphate(3-) + N-(5-phosphonato-beta-D-ribosyl)anthranilate in the intracellular. N-(5-Phospho-D-ribosyl)anthranilate:pyrophosphate phosphoribosyl-transferase (EC 2.4.2.18), encoded by CDVA01_2170 or MetaCyc_GHYD_2232_MONOMER or MetaCyc_GHYD_2233_MONOMER.
- N-(5-phosphonato-beta-D-ribosyl)anthranilate <-> 1-(2-carboxylatophenylamino)-1-deoxy-D-ribulose 5-phosphate(3-) in the intracellular. N-(5-Phospho-beta-D-ribosyl)anthranilate ketol-isomerase (EC 5.3.1.24), encoded by CDVA01_1435 or CDVA01_2171 or MetaCyc_GHYD_2234_MONOMER.
- H2O + 3-Dehydroshikimate <-> (-)-3-dehydroquinate in the intracellular. 3-Dehydroquinate hydro-lyase (EC 4.2.1.10), encoded by CDVA01_1209 or MetaCyc_GHYD_1244_MONOMER.

Genes: CDVA01_2166, CDVA01_2175, CDVA01_2176, MetaCyc_GHYD_2229_MONOMER, MetaCyc_GHYD_2238_MONOMER, CDVA01_0133, CDVA01_1440, CDVA01_1541, MetaCyc_GHYD_170_MONOMER, CDVA01_1489, MetaCyc_GHYD_1527_MONOMER, CDVA01_1212, MetaCyc_GHYD_1247_MONOMER, MetaCyc_GHYD_2239_MONOMER, CDVA01_1430, CDVA01_2171, MetaCyc_GHYD_1468_MONOMER, MetaCyc_GHYD_2234_MONOMER, CDVA01_1435, CDVA01_2170, MetaCyc_GHYD_2232_MONOMER, MetaCyc_GHYD_2233_MONOMER, CDVA01_2168, CDVA01_2169, MetaCyc_GHYD_2230_MONOMER, MetaCyc_GHYD_2231_MONOMER, CDVA01_0714, MetaCyc_GHYD_737_MONOMER, CDVA01_2052, MetaCyc_GHYD_2112_MONOMER, CDVA01_0148, MetaCyc_GHYD_158_MONOMER, CDVA01_0592, MetaCyc_GHYD_610_MONOMER, CDVA01_1211, MetaCyc_GHYD_1246_MONOMER, CDVA01_0877, CDVA01_1213, MetaCyc_GHYD_902_MONOMER, MetaCyc_GHYD_1248_MONOMER, CDVA01_1209, MetaCyc_GHYD_1244_MONOMER, CDVA01_1210, MetaCyc_GHYD_1245_MONOMER